One subsystem of S40_minglc_871_04-11-2021 (andreas-wagner-uzh/community-assembly-2022), a genome-scale metabolic model of an organism or community that the file does not name: 5 reactions.
The model file names no subsystems; reactions are grouped by the subsystem or pathway that their identifiers have in BiGG, VMH, KEGG or MetaCyc, so a group may be only a fragment of its pathway.

1. Homoisocitrate hydro-lyase
   Homoisocitrate <=> H2O + cis-Homoaconitate  (cytosol)

2. rxn03012
   L-2-Amino-6-oxopimelate <=> H2O + thdp  (cytosol)

3. LL-2,6-diaminoheptanedioate:2-oxoglutarate aminotransferase
   2-Oxoglutarate + 26dap-LL <=> H2O + L-Glutamate + thdp  (cytosol)

4. L-2-Aminoadipate:2-oxoglutarate aminotransferase
   2-Oxoglutarate + L-2-Aminoadipate <=> L-Glutamate + 2-Oxoadipate  (cytosol)

5. 2,3,4,5-Tetrahydrodipicolinate:NAD+ oxidoreductase
   NAD + thdp <=> NADH + H+ + 23dhdp  (cytosol)

Subsystem: Lysine biosynthesis